Sulfur relay system - Tolypothrix sp. PCC 7601
KEGG pathway toi04122
Organism: Tolypothrix sp. PCC 7601 (Prokaryotes > Bacteria > Cyanobacteriota > Tolypothrix)
Projected from a reference pathway through KEGG orthologs, so not all of it need apply to this organism.
Only part of this genome's gene assignments is listed here.
Class: Genetic Information Processing > Folding, sorting and degradation

Ubiquitin and ubiquitin-like proteins (Ubls) are signalling messengers that control many cellular functions, such as cell proliferation, apoptosis, and DNA repair. It is suggested that Ub-protein modification evolved from prokaryotic sulfurtransfer systems. Molybdenum cofactor (Moco) and thiamin are sulfur-containing cofactors whose biosynthesis includes a key sulfur transfer step that uses unique sulfur carrier proteins, MoaD and ThiS. Ubiquitin, MoaD, and ThiS are all structurally related proteins whose C-termini are activated through adenylation by homologous E1-like enzymes. s2T biosynthesis may share similar chemistry with Moco and thiamin synthesis. In Saccharomyces cerevisiae, Urm1 and Uba4 function as part of a ubl protein conjugation system, though they have sequence homology to bacterial sulfur-transfer enzymes and the ability to function in sulfur transfer.

[Interactions and regulation (reference wiring, genes placed by orthology)]
nifS/HG267_15190 [iscS]/HG267_21275 [iscS] activates HG267_22615 [TST]/HG267_27965 [TST]/HG267_29720 [TST].
nifS/HG267_15190 [iscS]/HG267_21275 [iscS] activates moeB.

[Genes]
mnmA (HG267_21375): (GenBank) tRNA 2-thiouridine(34) synthase MnmA [K00566; EC 2.8.1.13]
HG267_22615: sulfurtransferase [K01011; EC 2.8.1.1, 2.8.1.2]
HG267_27965: sulfurtransferase [K01011; EC 2.8.1.1, 2.8.1.2]
HG267_29720: sulfurtransferase [K01011; EC 2.8.1.1, 2.8.1.2]
thiS (HG267_05075): sulfur carrier protein [K03154]
HG267_32845: molybdenum cofactor biosynthesis protein MoaE [K03635; EC 2.8.1.12]
moaC (HG267_05715): (GenBank) cyclic pyranopterin monophosphate synthase MoaC [K03637; EC 4.6.1.17]
HG267_20530: MogA/MoaB family molybdenum cofactor biosynthesis protein [K03638; EC 2.7.7.75]
moaA (HG267_23900): (GenBank) GTP 3',8-cyclase MoaA [K03639; EC 4.1.99.22]
HG267_15190: cysteine desulfurase [K04487; EC 2.8.1.7]
HG267_21275: aminotransferase class V-fold PLP-dependent enzyme [K04487; EC 2.8.1.7]
nifS (HG267_28350): (GenBank) cysteine desulfurase NifS [K04487; EC 2.8.1.7]
moeB (HG267_21505): (GenBank) molybdopterin-synthase adenylyltransferase MoeB [K21147; EC 2.7.7.80, 2.7.7.-, 2.8.1.11, 2.8.1.-]
